EMBL GEMs Lactobacillus brevis ATCC 367: Nucleotide Salvage Pathway
Organism: Lactobacillus brevis ATCC 367
83 reactions and 41 genes.
The model file names no subsystems; reactions are grouped by the subsystem or pathway that their identifiers have in BiGG, VMH, KEGG or MetaCyc, so a group may be only a fragment of its pathway.

1. 2',3'-cyclic-nucleotide phosphodiesterase (UMP) (periplasm), EC 3.1.4.16
   2',3'-Cyclic UMP + H2O -> 3'-UMP + H+  (periplasm)
   Genes: WP_011668918.1

2. 3'-nucleotidase (UMP) (periplasm), EC 3.1.3.6
   3'-UMP + H2O -> Phosphate + Uridine  (periplasm)
   Genes: WP_011668918.1

3. 2',3'-cyclic-nucleotide phosphodiesterase (CMP) (periplasm), EC 3.1.4.16
   2',3'-Cyclic CMP + H2O -> 3'-cmp + H+  (periplasm)
   Genes: WP_011668918.1

4. 3'-nucleotidase (CMP) (periplasm), EC 3.1.3.6
   3'-cmp + H2O -> Cytidine + Phosphate  (periplasm)
   Genes: WP_011668918.1

5. 2',3'-cyclic-nucleotide phosphodiesterase (AMP) (periplasm), EC 3.1.4.16
   2',3'-Cyclic AMP + H2O -> 3'-AMP + H+  (periplasm)
   Genes: WP_011668918.1

6. 3'-nucleotidase (AMP) (periplasm), EC 3.1.3.6
   3'-AMP + H2O -> Adenosine + Phosphate  (periplasm)
   Genes: WP_011668918.1

7. 2',3'-cyclic-nucleotide phosphodiesterase (GMP) (periplasm), EC 3.1.4.16
   2',3'-Cyclic GMP + H2O -> 3'-GMP + H+  (periplasm)
   Genes: WP_011668918.1

8. 3'-nucleotidase (GMP) (periplasm), EC 3.1.3.6
   3'-GMP + H2O -> Guanosine + Phosphate  (periplasm)
   Genes: WP_011668918.1

9. Adenylate kinase, EC 2.7.4.3
   AMP + ATP <-> 2 ADP  (cytosol)
   Genes: WP_011668478.1

10. Adenylate cyclase, EC 4.6.1.1
   ATP -> CAMP + Diphosphate  (cytosol)

11. 3',5'-cyclic-nucleotide phosphodiesterase, EC 3.1.4.53
   CAMP + H2O -> AMP + H+  (cytosol)
   Genes: WP_011667982.1 or WP_011668846.1

12. ADPribose diphosphatase, EC 3.6.1.13
   ADPribose + H2O -> AMP + 2 H+ + Alpha-D-Ribose 5-phosphate  (cytosol)
   Genes: WP_011667208.1 or WP_011667585.1 or DQN51_RS07170

13. Cytosine deaminase, EC 3.5.4.1
   Cytosine + H+ + H2O -> Ammonium + Uracil  (cytosol)
   Genes: WP_011667369.1 or WP_011668613.1

14. Deoxyuridine phosphorylase, EC 2.4.2.4
   Deoxyuridine + Phosphate <-> 2-Deoxy-D-ribose 1-phosphate + Uracil  (cytosol)
   Genes: DQN51_RS08345

15. Purine-nucleoside phosphorylase (Deoxyadenosine), EC 2.4.2.1
   Deoxyadenosine + Phosphate <-> 2-Deoxy-D-ribose 1-phosphate + Adenine  (cytosol)
   Genes: WP_011668296.1

16. Purine-nucleoside phosphorylase (Deoxyguanosine), EC 2.4.2.4
   Deoxyguanosine + Phosphate <-> 2-Deoxy-D-ribose 1-phosphate + Guanine  (cytosol)
   Genes: WP_011668296.1

17. Purine-nucleoside phosphorylase (Deoxyinosine), EC 2.4.2.4
   Deoxyinosine + Phosphate <-> 2-Deoxy-D-ribose 1-phosphate + Hypoxanthine  (cytosol)
   Genes: WP_011668296.1

18. Thymidine phosphorylase, EC 2.4.2.4
   Phosphate + Thymidine <-> 2-Deoxy-D-ribose 1-phosphate + Thymine  (cytosol)
   Genes: DQN51_RS08345

19. Hypoxanthine phosphoribosyltransferase (Hypoxanthine), EC 2.4.2.8
   Hypoxanthine + 5-Phospho-alpha-D-ribose 1-diphosphate -> IMP + Diphosphate  (cytosol)
   Genes: hpt

20. Purine-nucleoside phosphorylase (Inosine), EC 2.4.2.15
   Inosine + Phosphate <-> Hypoxanthine + Alpha-D-Ribose 1-phosphate  (cytosol)
   Genes: WP_011668296.1

21. Purine-nucleoside phosphorylase (Adenosine), EC 2.4.2.1
   Adenosine + Phosphate <-> Adenine + Alpha-D-Ribose 1-phosphate  (cytosol)
   Genes: WP_011668296.1

22. Adenine phosphoribosyltransferase, EC 2.4.2.8
   Adenine + 5-Phospho-alpha-D-ribose 1-diphosphate -> AMP + Diphosphate  (cytosol)
   Genes: WP_011668047.1 or WP_080504798.1

23. Purine-nucleoside phosphorylase (Guanosine), EC 2.4.2.15
   Guanosine + Phosphate <-> Guanine + Alpha-D-Ribose 1-phosphate  (cytosol)
   Genes: WP_011668296.1

24. Guanine phosphoribosyltransferase, EC 2.4.2.8
   Guanine + 5-Phospho-alpha-D-ribose 1-diphosphate -> GMP + Diphosphate  (cytosol)
   Genes: hpt or WP_011668047.1

25. Guanylate kinase (GMP:ATP), EC 2.7.4.8
   ATP + GMP <-> ADP + GDP  (cytosol)

26. 5'-nucleotidase (GMP), EC 3.1.3.5
   GMP + H2O -> Guanosine + Phosphate  (cytosol)
   Genes: WP_011668918.1

27. Purine-nucleoside phosphorylase (Xanthosine), EC 2.4.2.1
   Phosphate + Xanthosine <-> Alpha-D-Ribose 1-phosphate + Xanthine  (cytosol)
   Genes: WP_011668296.1

28. Pyrimidine-nucleoside phosphorylase (uracil), EC 2.4.2.3
   Phosphate + Uridine <-> Alpha-D-Ribose 1-phosphate + Uracil  (cytosol)
   Genes: DQN51_RS08345

29. Uracil phosphoribosyltransferase, EC 2.4.2.9
   5-Phospho-alpha-D-ribose 1-diphosphate + Uracil -> Diphosphate + UMP  (cytosol)
   Genes: pyrR or WP_011668155.1

30. 5'-nucleotidase (UMP), EC 3.1.3.5
   H2O + UMP -> Phosphate + Uridine  (cytosol)
   Genes: WP_011668025.1 or WP_011668918.1 or WP_011668971.1

31. Uridine kinase  ATPUridine, EC 2.7.1.48
   ATP + Uridine -> ADP + H+ + UMP  (cytosol)
   Genes: WP_011667730.1

32. UMP kinase, EC 2.7.4.4
   ATP + UMP <-> ADP + UDP  (cytosol)
   Genes: cmk or pyrH

33. Uridine kinase (GTP:Uridine), EC 2.7.1.48
   GTP + Uridine -> GDP + H+ + UMP  (cytosol)
   Genes: WP_011667730.1

34. Xanthine phosphoribosyltransferase, EC 2.4.2.8
   5-Phospho-alpha-D-ribose 1-diphosphate + Xanthine -> Diphosphate + Xanthosine 5'-phosphate  (cytosol)
   Genes: DQN51_RS08540

35. 5'-nucleotidase (XMP), EC 3.1.3.5
   H2O + Xanthosine 5'-phosphate -> Phosphate + Xanthosine  (cytosol)
   Genes: WP_011668918.1

36. Xanthosine hydrolase, EC 3.2.2.1
   H2O + Xanthosine -> D-Ribose + Xanthine  (cytosol)
   Genes: WP_011668848.1

37. Cytidylate kinase (CMP), EC 2.7.4.25
   ATP + CMP <-> ADP + CDP  (cytosol)
   Genes: cmk

38. Nucleoside-diphosphate kinase (ATP:CDP), EC 2.7.4.6
   ATP + CDP <-> ADP + CTP  (cytosol)
   Genes: WP_011668039.1

39. Nucleoside-triphosphatase (CTP), EC 3.6.1.5
   CTP + H2O -> CDP + H+ + Phosphate  (cytosol)
   Genes: WP_011667685.1

40. Ribonucleoside-diphosphate reductase (CDP), EC 1.17.4.1
   CDP + Reduced thioredoxin -> DCDP + H2O + Oxidized thioredoxin  (cytosol)
   Genes: trxA or (nrdF and WP_011667366.1)

41. Cytidylate kinase (dCMP), EC 2.7.4.25
   ATP + DCMP <-> ADP + DCDP  (cytosol)
   Genes: cmk

42. Nucleoside-diphosphate kinase (ATP:dCDP), EC 2.7.4.6
   ATP + DCDP <-> ADP + DCTP  (cytosol)
   Genes: WP_011668039.1

43. Ribonucleoside triphosphate reductase  CTP, EC 1.17.4.2
   CTP + Reduced thioredoxin -> DCTP + H2O + Oxidized thioredoxin  (cytosol)
   Genes: DQN51_RS04760 and WP_011668579.1

44. Deoxyadenylate kinase, EC 2.7.4.3
   ATP + DAMP <-> ADP + DADP  (cytosol)
   Genes: WP_011667556.1 or WP_011668478.1

45. Nucleoside-diphosphate kinase (ATP:dADP), EC 2.7.4.6
   ATP + DADP <-> ADP + DATP  (cytosol)
   Genes: WP_011668039.1

46. Deoxyguanylate kinase (dGMP:ATP), EC 2.7.4.8
   ATP + DGMP <-> ADP + DGDP  (cytosol)

47. Nucleoside-diphosphate kinase (ATP:dGDP), EC 2.7.4.6
   ATP + DGDP <-> ADP + DGTP  (cytosol)
   Genes: WP_011668039.1

48. GTP amine hydrolysis (spontaneous)
   GTP + H+ + H2O -> Ammonium + XTP  (cytosol)
   Genes: none (spontaneous)

49. Nucleoside triphosphate pyrophosphorylase (xtp), EC 3.6.1.66
   H2O + XTP -> H+ + Diphosphate + Xanthosine 5'-phosphate  (cytosol)
   Genes: WP_011667949.1

50. Nucleoside-diphosphate kinase (ATP:GDP), EC 2.7.4.6
   ATP + GDP <-> ADP + GTP  (cytosol)
   Genes: WP_011668039.1

51. Nucleoside-diphosphate kinase (ATP:UDP), EC 2.7.4.6
   ATP + UDP <-> ADP + UTP  (cytosol)
   Genes: WP_011668039.1

52. Ribonucleoside triphosphate reductase  UTP, EC 1.17.4.2
   Reduced thioredoxin + UTP -> DUTP + H2O + Oxidized thioredoxin  (cytosol)
   Genes: DQN51_RS04760 and WP_011668579.1

53. DUTP diphosphatase, EC 3.6.1.23
   DUTP + H2O -> DUMP + H+ + Diphosphate  (cytosol)
   Genes: WP_011667347.1

54. 5'-nucleotidase (dUMP), EC 3.1.3.89
   DUMP + H2O -> Deoxyuridine + Phosphate  (cytosol)
   Genes: WP_011668025.1 or WP_011668918.1 or WP_011668971.1

55. Deoxyuridine kinase (ATP:Deoxyuridine), EC 2.7.1.21
   ATP + Deoxyuridine -> ADP + DUMP + H+  (cytosol)
   Genes: DQN51_RS03915

56. Thymidylate synthase, EC 2.1.1.45
   DUMP + 5,10-Methylenetetrahydrofolate -> 7,8-Dihydrofolate + DTMP  (cytosol)
   Genes: WP_011667558.1

57. DTMP kinase, EC 2.7.4.9
   ATP + DTMP <-> ADP + DTDP  (cytosol)
   Genes: WP_011667374.1

58. Nucleoside-diphosphate kinase (ATP:dTDP), EC 2.7.4.6
   ATP + DTDP <-> ADP + DTTP  (cytosol)
   Genes: WP_011668039.1

59. 5'-nucleotidase (dTMP), EC 3.1.3.89
   DTMP + H2O -> Phosphate + Thymidine  (cytosol)
   Genes: WP_011668025.1 or WP_011668918.1 or WP_011668971.1

60. Thymidine kinase (ATP:thymidine), EC 2.7.1.21
   ATP + Thymidine -> ADP + DTMP + H+  (cytosol)
   Genes: DQN51_RS03915

61. Uridylate kinase (dUMP), EC 2.7.4.9
   ATP + DUMP <-> ADP + DUDP  (cytosol)
   Genes: WP_011667374.1 or cmk or pyrH

62. Nucleoside-diphosphate kinase (ATP:dUDP), EC 2.7.4.6
   ATP + DUDP <-> ADP + DUTP  (cytosol)
   Genes: WP_011668039.1

63. Nicotinate-nucleotide adenylyltransferase, EC 2.7.7.18
   ATP + H+ + Nicotinate D-ribonucleotide <-> Deamino-NAD+ + Diphosphate  (cytosol)
   Genes: DQN51_RS04870

64. 5'-nucleotidase (dCMP), EC 3.1.3.89
   DCMP + H2O -> Deoxycytidine + Phosphate  (cytosol)
   Genes: WP_011668918.1

65. Deoxycytidine deaminase, EC 3.5.4.5
   Deoxycytidine + H+ + H2O -> Deoxyuridine + Ammonium  (cytosol)
   Genes: DQN51_RS01510

66. 5'-nucleotidase (CMP), EC 3.1.3.91
   CMP + H2O -> Cytidine + Phosphate  (cytosol)
   Genes: WP_011668918.1

67. Cytidine deaminase, EC 3.5.4.5
   Cytidine + H+ + H2O -> Ammonium + Uridine  (cytosol)
   Genes: DQN51_RS01510

68. ATP:cytidine 5'-phosphotransferase, EC 2.7.1.48
   ATP + Cytidine -> ADP + CMP + H+  (cytosol)
   Genes: WP_011667730.1

69. Cytidine kinase (GTP), EC 2.7.1.48
   Cytidine + GTP -> CMP + GDP + H+  (cytosol)
   Genes: WP_011667730.1

70. 5'-nucleotidase (dAMP), EC 3.1.3.89
   DAMP + H2O -> Deoxyadenosine + Phosphate  (cytosol)
   Genes: WP_011668918.1

71. Deoxyadenosine deaminase, EC 3.5.4.4
   Deoxyadenosine + H+ + H2O -> Deoxyinosine + Ammonium  (cytosol)
   Genes: WP_011667072.1

72. 5'-nucleotidase (AMP), EC 3.1.3.5
   AMP + H2O -> Adenosine + Phosphate  (cytosol)
   Genes: WP_011668918.1

73. Adenosine deaminase, EC 3.5.4.4
   Adenosine + H+ + H2O -> Inosine + Ammonium  (cytosol)
   Genes: WP_011667072.1

74. Inosine hydrolase, EC 3.2.2.8
   H2O + Inosine -> Hypoxanthine + D-Ribose  (cytosol)
   Genes: WP_011667192.1 or WP_011668848.1

75. Adenosine kinase, EC 2.7.1.74
   Adenosine + ATP -> ADP + AMP + H+  (cytosol)
   Genes: WP_011668241.1

76. 5'-nucleotidase (dGMP), EC 3.1.3.89
   DGMP + H2O -> Deoxyguanosine + Phosphate  (cytosol)
   Genes: WP_011668918.1

77. Nucleoside-triphosphatase (ITP), EC 3.6.1.5
   H2O + ITP -> H+ + IDP + Phosphate  (cytosol)
   Genes: WP_011667685.1

78. Nucleoside-triphosphatase (GTP), EC 3.6.5.6
   GTP + H2O -> GDP + H+ + Phosphate  (cytosol)
   Genes: WP_011667685.1

79. Ribonucleoside-diphosphate reductase (ADP), EC 1.17.4.1
   ADP + Reduced thioredoxin -> DADP + H2O + Oxidized thioredoxin  (cytosol)
   Genes: trxA

80. Ribonucleoside-diphosphate reductase (GDP), EC 1.17.4.1
   GDP + Reduced thioredoxin -> DGDP + H2O + Oxidized thioredoxin  (cytosol)
   Genes: trxA or (nrdF and WP_011667366.1)

81. Ribonucleoside-diphosphate reductase (UDP), EC 1.17.4.1
   Reduced thioredoxin + UDP -> DUDP + H2O + Oxidized thioredoxin  (cytosol)
   Genes: trxA

82. Ribonucleoside triphosphate reductase  ATP, EC 1.17.4.2
   ATP + Reduced thioredoxin -> DATP + H2O + Oxidized thioredoxin  (cytosol)
   Genes: DQN51_RS04760 and WP_011668579.1

83. Ribonucleoside triphosphate reductase  GTP, EC 1.17.4.2
   GTP + Reduced thioredoxin -> DGTP + H2O + Oxidized thioredoxin  (cytosol)
   Genes: DQN51_RS04760 and WP_011668579.1